One subsystem of Leaf359 (apachecolab/GEM-Generation-Pipeline), a genome-scale metabolic model of an organism or community that the file does not name: 20 reactions and 22 genes.

- Chorismate + L-Glutamine => 4-amino-4-deoxychorismate + L-Glutamate in the cytosol. 4-amino-4-deoxychorismate synthase (EC 2.6.1.85), encoded by WP_056066756.1 or WP_056073851.1 or (WP_056066756.1 and WP_056073851.1).
- 4-amino-4-deoxychorismate => 4-Aminobenzoate + H+ + Pyruvate in the cytosol. 4-aminobenzoate synthase (EC 4.1.3.38), encoded by WP_056069383.1.
- 4-Aminobenzoate + 6-hydroxymethyl-dihydropterin pyrophosphate => Dihydropteroate + Diphosphate in the cytosol. Dihydropteroate synthase (EC 2.5.1.15), encoded by WP_056066716.1.
- ATP + Dihydropteroate + L-Glutamate => ADP + 7,8-Dihydrofolate + H+ + Phosphate in the cytosol. Dihydrofolate synthase (EC 6.3.2.12, 6.3.2.17), encoded by WP_056068995.1.
- 7,8-Dihydrofolate + H+ + Nicotinamide adenine dinucleotide phosphate - reduced <=> Nicotinamide adenine dinucleotide phosphate + 5,6,7,8-Tetrahydrofolate in the cytosol. Dihydrofolate reductase (EC 1.5.1.3), encoded by WP_056069828.1 or WP_056072262.1.
- ATP + Formate + 5,6,7,8-Tetrahydrofolate => 10-Formyltetrahydrofolate + ADP + Phosphate in the cytosol. Formate-tetrahydrofolate ligase (EC 6.3.4.3), encoded by WP_056069561.1.
- H_2O + 5,10-Methenyltetrahydrofolate <=> 10-Formyltetrahydrofolate + H+ in the cytosol. Methenyltetrahydrofolate cyclohydrolase (EC 1.5.1.15, 3.5.4.9), encoded by WP_056069561.1.
- Glycine + Nicotinamide adenine dinucleotide + 5,6,7,8-Tetrahydrofolate => CO_2 + 5,10-Methylenetetrahydrofolate + Nicotinamide adenine dinucleotide - reduced + Ammonium in the cytosol. Glycine Cleavage System (EC 1.4.4.2, 1.8.1.4, 2.1.2.10), encoded by WP_056068948.1 or (WP_056066537.1 and WP_056068948.1) or (WP_056070867.1 and WP_056073329.1).
- 5,10-Methylenetetrahydrofolate + Nicotinamide adenine dinucleotide phosphate <=> 5,10-Methenyltetrahydrofolate + Nicotinamide adenine dinucleotide phosphate - reduced in the cytosol. Methylenetetrahydrofolate dehydrogenase (NADP) (EC 1.5.1.5), encoded by WP_056069561.1.
- 5,10-Methylenetetrahydrofolate + Nicotinamide adenine dinucleotide => 5,10-Methenyltetrahydrofolate + Nicotinamide adenine dinucleotide - reduced in the cytosol. Methylenetetrahydrofolate dehydrogenase  NAD (EC 1.5.1.15), encoded by WP_056066235.1.
- 2 H+ + 5,10-Methylenetetrahydrofolate + Nicotinamide adenine dinucleotide - reduced => 5-Methyltetrahydrofolate + Nicotinamide adenine dinucleotide in the cytosol. 5,10-methylenetetrahydrofolate reductase (NADH) (EC 1.5.1.20), encoded by WP_056072349.1.
- 2 H+ + 5,10-Methylenetetrahydrofolate + Nicotinamide adenine dinucleotide phosphate - reduced => 5-Methyltetrahydrofolate + Nicotinamide adenine dinucleotide phosphate in the cytosol. 5 10 methylenetetrahydrofolatereductase  NADPH (EC 1.5.1.20), encoded by WP_056072349.1.
- 2 Amino 4 hydroxy 6 hydroxymethyl 7 8 dihydropteridine diphosphate + 4-Aminobenzoate => Dihydropteroate + Diphosphate in the cytosol. Dihydropteroate synthase (EC 2.5.1.15), encoded by WP_056066716.1.
- 2-Amino-4-hydroxy-6-(erythro-1,2,3-trihydroxypropyl)dihydropteridine triphosphate + 3 H_2O => Dihydroneopterin + 2 H+ + 3 Phosphate in the cytosol. Alkaline phosphatase  Dihydroneopterin (EC 3.1.3.1), encoded by WP_056070425.1.
- Dihydroneopterin <=> 6-hydroxymethyl dihydropterin + Glycolaldehyde in the cytosol. Dihydroneopterin aldolase reversible (EC 4.1.2.25), encoded by WP_056066650.1 or WP_056067394.1.
- 2-Amino-4-hydroxy-6-(erythro-1,2,3-trihydroxypropyl)dihydropteridine triphosphate + H_2O => Dihydroneopterin monophosphate + H+ + Diphosphate in the cytosol. Dihydroneopterin triphosphate pyrophosphatase (EC 3.6.1.67), encoded by WP_056065390.1 or WP_056066853.1 or WP_056069496.1 or WP_056073888.1.
- Dihydroneopterin monophosphate + H_2O => Dihydroneopterin + Phosphate in the cytosol. Dihydroneopterin monophosphate dephosphorylase (EC 3.6.1.-), encoded by WP_056065390.1 or WP_056066853.1 or WP_056069496.1.
- Folate + H+ + Nicotinamide adenine dinucleotide phosphate - reduced => 7,8-Dihydrofolate + Nicotinamide adenine dinucleotide phosphate in the cytosol. Folate reductase (EC 1.5.1.3), encoded by WP_056072262.1.
- 5-Formyltetrahydrofolate + ATP => ADP + 5,10-Methenyltetrahydrofolate + Phosphate in the cytosol. 5 formethyltetrahydrofolate cyclo ligase (EC 6.3.3.2), encoded by WP_056067513.1.
- 2 Amino 4 hydroxy 6 hydroxymethyl 7 8 dihydropteridine + ATP => 2 Amino 4 hydroxy 6 hydroxymethyl 7 8 dihydropteridine diphosphate + AMP + H+ in the cytosol. 2-amino-4-hydroxy-6-hydroxymethyldihydropteridine diphosphokinase, no gene assigned.

Subsystem: Folate metabolism